One subsystem of EMBL GEMs Alistipes ihumii AP11, a genome-scale metabolic model of Alistipes ihumii AP11: 3 reactions and 2 genes.
The model file names no subsystems; reactions are grouped by the subsystem or pathway that their identifiers have in BiGG, VMH, KEGG or MetaCyc, so a group may be only a fragment of its pathway.

- FMN + H+ + NADPH -> NADP+ + Flavin mononucleotide reduced in the cytosol. FMN reductase  NADPH dependent, encoded by NQ491_RS06235 [WP_019246049_1].
- 4 H+ [cytosol] + 0.5 O2 [cytosol] + Menaquinol 7 [cytosol] -> H2O [cytosol] + 4 H+ [extracellular space] + Menaquinone 7 [cytosol]. Menauinol oxidase  72 protons, no gene assigned.
- H+ + NADH + Menaquinone 7 -> NAD+ + Menaquinol 7 in the cytosol. NADH dehydrogenase  Menaquinone 7  no proton, encoded by WP_019245093.1.

Genes: NQ491_RS06235, WP_019245093.1

Subsystem: Membrane bioenergetics